m9-EX_glc__D_e:10.0-EX_o2_e:0.0Context_Model (extrevaro/e-merlin): Transport, Outer Membrane
Organism: Escherichia coli str. K-12 substr. MG1655
9 reactions and 13 genes.
The model file names no subsystems; reactions are grouped by the subsystem or pathway that their identifiers have in BiGG, VMH, KEGG or MetaCyc, so a group may be only a fragment of its pathway.

1. N-acetylneuraminate transport via diffusion (extracellular to periplasm)
   N-Acetylneuraminate [extracellular space] ⇌ N-Acetylneuraminate [periplasm]
   Genes: ompF or ompC or nanC

2. Cob(1)alamin transport via ton system (extermal)
   Cob(I)alamin [extracellular space] + H+ [periplasm] → H+ [cytosol] + Cob(I)alamin [periplasm]
   Genes: tonB and exbD and exbB and btuB

3. Coprogen transport via ton system (extracellular)
   Coprogen [extracellular space] + H+ [periplasm] → H+ [cytosol] + Coprogen [periplasm]
   Genes: fhuE and tonB and exbD and exbB

4. Ferric-dicitrate transport via ton system (extracellular)
   Fe(III)dicitrate [extracellular space] + H+ [periplasm] → H+ [cytosol] + Fe(III)dicitrate [periplasm]
   Genes: tonB and exbD and exbB and fecA

5. Ferric 2,3-dihydroxybenzoylserine transport via ton system (extracellular)
   Ferric 2,3-dihydroxybenzoylserine [extracellular space] + H+ [periplasm] → H+ [cytosol] + Ferric 2,3-dihydroxybenzoylserine [periplasm]
   Genes: (fiu and tonB and exbD and exbB) or (tonB and cirA and exbD and exbB)

6. Fe(III)hydroxamine transport via ton system (extracellular)
   Fe(III)hydroxamate [extracellular space] + H+ [periplasm] → H+ [cytosol] + Fe(III)hydroxamate [periplasm]
   Genes: fhuA and tonB and exbD and exbB

7. Ferrichrome transport via ton system (extracellular)
   Ferrichrome [extracellular space] + H+ [periplasm] → H+ [cytosol] + Ferrichrome [periplasm]
   Genes: fhuA and tonB and exbD and exbB

8. Fe-enterobactin transport via ton system (extracellular)
   Fe-enterobactin [extracellular space] + H+ [periplasm] → H+ [cytosol] + Fe-enterobactin [periplasm]
   Genes: fepA and tonB and exbD and exbB

9. Ferroxamine transport via ton system (extracellular)
   Generic ferrioxamine-Fe-III [extracellular space] + H+ [periplasm] → H+ [cytosol] + Generic ferrioxamine-Fe-III [periplasm]
   Genes: fhuA and tonB and exbD and exbB